Model Exported from COBRA Toolbox (emilpaulitz/PCM): Riboflavin metabolism
Organism: an organism or community that the file does not name
12 reactions and 5 genes.

1. GTP 7,8-8,9-dihydrolase (diphosphate-forming), EC 3.5.4.25
   4 H2O, water + Guanosine triphosphate <=> 2 Orthophosphate + Formate + H+, proton + 2,5-Diamino-6-(5-phospho-D-ribosylamino)pyrimidin-4(3H)-one  (chloroplast)
   Genes: ATBla_1_5G62940

2. 5-amino-6-(5-phospho-D-ribitylamino)uracil phosphohydrolase, EC 3.1.3.104
   H2O, water + 5-Amino-6-(5'-phospho-D-ribitylamino)uracil <=> Orthophosphate + 2 H+, proton + 5-Amino-6-(1-D-ribitylamino)uracil  (chloroplast)
   Genes: ATBla_1_4G18350

3. D-ribulose 5-phosphate formate-lyase (L-3,4-dihydroxybutan-2-one 4-phosphate-forming), EC 4.1.99.12
   H+, proton + Ribulose 5-phosphate => Formate + L-3,4-Dihydroxybutan-2-one 4-phosphate  (chloroplast)
   Genes: ATBla_1_5G62940

4. lumazine synthase; 2.5.1.78
   5-Amino-6-(1-D-ribitylamino)uracil + L-3,4-Dihydroxybutan-2-one 4-phosphate <=> 2 H2O, water + Orthophosphate + 2 H+, proton + 6,7-Dimethyl-8-(D-ribityl)lumazine  (chloroplast)

5. diaminohydroxyphosphoribosylaminopyrimidine deaminase; 3.5.4.26
   H2O, water + H+, proton + 2,5-Diamino-6-(5-phospho-D-ribosylamino)pyrimidin-4(3H)-one => Ammonia + 5-Amino-6-(5'-phosphoribosylamino)uracil  (chloroplast)
   Genes: ATBla_1_4G27740

6. aminodioxyphosphoribosylaminopyrimidine reductase; 1.1.1.193
   Nicotinamide adenine dinucleotide phosphate - reduced + H+, proton + 5-Amino-6-(5'-phosphoribosylamino)uracil => Nicotinamide adenine dinucleotide phosphate + 5-Amino-6-(5'-phospho-D-ribitylamino)uracil  (chloroplast)
   Genes: ATBla_1_4G27740

7. FAD nucleotidohydrolase; 3.6.1.18
   H2O, water + FAD; Flavin adenine dinucleotide => Adenosine 5-monophosphate + 2 H+, proton + FMN; Riboflavin-5-phosphate  (chloroplast)
   Genes: ATBla_1_2G41240

8. FAD synthase; 2.7.7.2
   Adenosine 5-triphosphate + H+, proton + FMN; Riboflavin-5-phosphate => Diphosphate, Pyrophosphate + FAD; Flavin adenine dinucleotide  (chloroplast)

9. FADH2:NADP+ oxidoreductase, EC 1.5.1.30, 1.5.1.45
   Nicotinamide adenine dinucleotide phosphate - reduced + H+, proton + FAD; Flavin adenine dinucleotide <=> Nicotinamide adenine dinucleotide phosphate + FADH2  (chloroplast)
   Genes: unknown gene
   Note: Added for modeling purpose. Some way of activating FAD must be present

10. riboflavin kinase; 2.7.1.26
   Adenosine 5-triphosphate + H+, proton + Riboflavin => Adenosine 5-diphosphate + FMN; Riboflavin-5-phosphate  (chloroplast)

11. riboflavin synthase; 2.5.1.9
   2 6,7-Dimethyl-8-(D-ribityl)lumazine => 5-Amino-6-(1-D-ribitylamino)uracil + Riboflavin  (chloroplast)
   Genes: ATBla_1_2G20700

12. riboflavin transporter
   Riboflavin [chloroplast] => Riboflavin [cytosol]
   Note: Riboflavin produced in chloroplasts and metabolized in plastid, cytosol, mitochondrion according to Sandoval et al 2008 ( 10.1074/jbc.M803416200 )